Lactobacillus delbrueckii strain Lacto_22L (Tjmoutinho/Lactobacillus): Pyrimidine metabolism
Organism: Lactobacillus delbrueckii
35 reactions and 36 genes.
The model file names no subsystems; reactions are grouped by the subsystem or pathway that their identifiers have in BiGG, VMH, KEGG or MetaCyc, so a group may be only a fragment of its pathway.

1. ATP:CMP phosphotransferase, EC 2.7.4.14, 2.7.4.25
   ATP + CMP + H+ <=> ADP + CDP  (cytosol)
   Genes: 1584_._14_._peg_._1609

2. ATP:dCMP phosphotransferase, EC 2.7.4.14, 2.7.4.25
   ATP + H+ + dCMP <=> ADP + dCDP  (cytosol)
   Genes: 1584_._14_._peg_._1609

3. dCMP aminohydrolase, EC 3.5.4.12
   H2O + H+ + dCMP => NH3 + dUMP  (cytosol)
   Genes: 1584_._14_._peg_._1116

4. ATP:deoxyuridine 5'-phosphotransferase, EC 2.7.1.21
   ATP + Deoxyuridine <=> ADP + H+ + dUMP  (cytosol)
   Genes: 1584_._14_._peg_._1467

5. dCTP aminohydrolase (dUMP-forming), EC 3.5.4.30
   2 H2O + dCTP <=> PPi + NH3 + H+ + dUMP  (cytosol)
   Genes: 1584_._14_._peg_._196

6. ATP:dUMP phosphotransferase, EC 2.7.4.4, 2.7.4.9
   ATP + H+ + dUMP <=> ADP + dUDP  (cytosol)
   Genes: 1584_._14_._peg_._395

7. 5,10-Methylenetetrahydrofolate:dUMP C-methyltransferase, EC 2.1.1.45
   5-10-Methylenetetrahydrofolate + dUMP => dTMP + Dihydrofolate  (cytosol)
   Genes: 1584_._14_._peg_._1560

8. ATP:thymidine 5'-phosphotransferase, EC 2.7.1.21
   ATP + Thymidine <=> ADP + H+ + dTMP  (cytosol)
   Genes: 1584_._14_._peg_._1467

9. ATP:dTMP phosphotransferase, EC 2.7.4.12, 2.7.4.13, 2.7.4.9
   ATP + H+ + dTMP <=> ADP + dTDP  (cytosol)
   Genes: 1584_._14_._peg_._592

10. Orotidine-5'-phosphate:diphosphate phospho-alpha-D-ribosyl-transferase, EC 2.4.2.10
   PRPP + Orotate => PPi + H+ + Orotidylic acid  (cytosol)
   Genes: 1584_._14_._peg_._519 or 1584_._14_._peg_._423

11. orotidine-5'-phosphate carboxy-lyase (UMP-forming), EC 4.1.1.23
   H+ + Orotidylic acid => CO2 + UMP  (cytosol)
   Genes: 1584_._14_._peg_._518

12. GTP:uridine 5'-phosphotransferase, EC 2.7.1.48
   GTP + Uridine <=> GDP + H+ + UMP  (cytosol)
   Genes: 1584_._14_._peg_._1289 or 1584_._14_._peg_._1290

13. ATP:UMP phosphotransferase, EC 2.7.4.14, 2.7.4.22, 2.7.4.4
   ATP + H+ + UMP <=> ADP + UDP  (cytosol)
   Genes: 1584_._14_._peg_._1190 or 1584_._14_._peg_._395

14. ATP:uridine 5'-phosphotransferase, EC 2.7.1.48
   ATP + Uridine <=> ADP + H+ + UMP  (cytosol)
   Genes: 1584_._14_._peg_._1289 or 1584_._14_._peg_._1290

15. ITP:uridine 5'-phosphotransferase, EC 2.7.1.48
   ITP + Uridine <=> H+ + IDP + UMP  (cytosol)
   Genes: 1584_._14_._peg_._1289 or 1584_._14_._peg_._1290

16. ITP:cytidine 5'-phosphotransferase, EC 2.7.1.48
   ITP + Cytidine <=> CMP + H+ + IDP  (cytosol)
   Genes: 1584_._14_._peg_._1609

17. (S)-Dihydroorotate amidohydrolase, EC 3.5.2.3
   H2O + S-Dihydroorotate <=> H+ + N-Carbamoyl-L-aspartate  (cytosol)
   Genes: 1584_._14_._peg_._1754

18. GTP:cytidine 5'-phosphotransferase, EC 2.7.1.-, 2.7.1.48
   GTP + Cytidine <=> GDP + CMP + H+  (cytosol)
   Genes: 1584_._14_._peg_._1289 or 1584_._14_._peg_._1290

19. 2',3'-Cyclic CMP 3'-nucleotidohydrolase, EC 3.1.4.16
   H2O + 2',3'-Cyclic CMP => H+ + 3'-CMP  (cytosol)
   Genes: 1584_._14_._peg_._1589

20. 2',3'-Cyclic UMP 3'-nucleotidohydrolase, EC 3.1.4.16
   H2O + 2',3'-Cyclic UMP => H+ + 3'-UMP  (cytosol)
   Genes: 1584_._14_._peg_._1589

21. UTP:L-glutamine amido-ligase (ADP-forming), EC 6.3.4.2
   H2O + ATP + L-Glutamine + UTP => ADP + Phosphate + L-Glutamate + CTP + 2 H+  (cytosol)
   Genes: 1584_._14_._peg_._1131 or 1584_._14_._peg_._242

22. 2'-Deoxyuridine 5'-triphosphate:oxydized-thioredoxin 2'-oxidoreductase, EC 1.17.4.2
   CTP + trdrd => H2O + dCTP + trdox  (cytosol)
   Genes: 1584_._14_._peg_._2023

23. NADPH:oxidized-thioredoxin oxidoreductase, EC 1.6.4.5, 1.8.1.9
   NADPH + H+ + trdox <=> NADP + trdrd  (cytosol)
   Genes: 1584_._14_._peg_._1375 or 1584_._14_._peg_._547

24. 2'-Deoxyuridine 5'-triphosphate:oxydized-thioredoxin 2'-oxidoreductase, EC 1.17.4.2
   UTP + trdrd => H2O + dUTP + trdox  (cytosol)
   Genes: 1584_._14_._peg_._2023

25. dUTP nucleotidohydrolase, EC 3.6.1.19, 3.6.1.23
   H2O + dUTP => PPi + 2 H+ + dUMP  (cytosol)
   Genes: 1584_._14_._peg_._702 or 1584_._14_._peg_._1350

26. UTP:ammonia ligase(ADP-forming), EC 6.3.4.2
   ATP + NH3 + UTP <=> ADP + Phosphate + CTP + 2 H+  (cytosol)
   Genes: 1584_._14_._peg_._1131 or 1584_._14_._peg_._242

27. hydrogen-carbonate:L-glutamine amido-ligase (ADP-forming, carbamate-phosphorylating), EC 6.3.5.5
   H2O + 2 ATP + L-Glutamine + H2CO3 => 2 ADP + Phosphate + L-Glutamate + 2 H+ + Carbamoylphosphate  (cytosol)
   Genes: (1584_._14_._peg_._1733 or 1584_._14_._peg_._1809) and (1584_._14_._peg_._1734 or 1584_._14_._peg_._1808)

28. Carbamoyl-phosphate:L-aspartate carbamoyltransferase, EC 2.1.3.2
   L-Aspartate + Carbamoylphosphate => Phosphate + H+ + N-Carbamoyl-L-aspartate  (cytosol)
   Genes: 1584_._14_._peg_._1753

29. ATP:cytidine 5'-phosphotransferase, EC 2.7.1.-, 2.7.1.213, 2.7.1.48
   ATP + Cytidine <=> ADP + CMP + H+  (cytosol)
   Genes: 1584_._14_._peg_._1289 or 1584_._14_._peg_._1290

30. UTP:cytidine 5'-phosphotransferase, EC 2.7.1.48
   UTP + Cytidine <=> UDP + CMP + H+  (cytosol)
   Genes: 1584_._14_._peg_._1289 or 1584_._14_._peg_._1290

31. Deoxycytidine aminohydrolase, EC 3.5.4.14, 3.5.4.5
   H2O + H+ + Deoxycytidine => NH3 + Deoxyuridine  (cytosol)
   Genes: 1584_._14_._peg_._196 or (1584_._14_._peg_._1556 or 1584_._14_._peg_._403)

32. Cytidine aminohydrolase, EC 3.5.4.5
   H2O + H+ + Cytidine => NH3 + Uridine  (cytosol)
   Genes: 1584_._14_._peg_._196 or (1584_._14_._peg_._1556 or 1584_._14_._peg_._403)

33. Uridine:phosphate alpha-D-ribosyltransferase, EC 2.4.2.2, 2.4.2.3
   Phosphate + Uridine <=> Uracil + Ribose 1-phosphate  (cytosol)
   Genes: 1584_._14_._peg_._1086 or 1584_._14_._peg_._1751

34. uracil hydro-lyase (adding D-ribose 5-phosphate;pseudouridine-5'-phosphate-forming), EC 3.2.-.-, 4.2.1.70
   Uracil + ribose-5-phosphate => H2O + Pseudouridine 5'-phosphate  (cytosol)
   Genes: 1584_._14_._peg_._1493 and 1584_._14_._peg_._1606 and 1584_._14_._peg_._1732

35. UMP:diphosphate phospho-alpha-D-ribosyltransferase, EC 2.4.2.9
   Uracil + PRPP => PPi + H+ + UMP  (cytosol)
   Genes: 1584_._14_._peg_._1471 and 1584_._14_._peg_._599

Genes: 1584_._14_._peg_._1609, 1584_._14_._peg_._2023, 1584_._14_._peg_._518, 1584_._14_._peg_._1116, 1584_._14_._peg_._519, 1584_._14_._peg_._423, 1584_._14_._peg_._1754, 1584_._14_._peg_._1289, 1584_._14_._peg_._1290, 1584_._14_._peg_._1589, 1584_._14_._peg_._1467, 1584_._14_._peg_._1493, 1584_._14_._peg_._1606, 1584_._14_._peg_._1732, 1584_._14_._peg_._1471, 1584_._14_._peg_._599, 1584_._14_._peg_._1131, 1584_._14_._peg_._242, 1584_._14_._peg_._1753, 1584_._14_._peg_._1733, 1584_._14_._peg_._1809, 1584_._14_._peg_._1734, 1584_._14_._peg_._1808, 1584_._14_._peg_._196, 1584_._14_._peg_._1086, 1584_._14_._peg_._1751, 1584_._14_._peg_._395, 1584_._14_._peg_._1556, 1584_._14_._peg_._403, 1584_._14_._peg_._1190, 1584_._14_._peg_._702, 1584_._14_._peg_._1350, 1584_._14_._peg_._592, 1584_._14_._peg_._1375, 1584_._14_._peg_._547, 1584_._14_._peg_._1560